bin61.mdl (vicru93/Community-scale-metabolic-modelling-in-AD): superpathway of chorismate metabolism
Organism: an organism or community that the file does not name
3 reactions.
The model file names no subsystems; reactions are grouped by the subsystem or pathway that their identifiers have in BiGG, VMH, KEGG or MetaCyc, so a group may be only a fragment of its pathway.

reaction | equation | compartment | EC | gene rule | PMID
rxn08333_c0: 1,4-dihydroxy-2-naphthoate octaprenyltransferase | 1-4-Dihydroxy-2-naphthoate + Farnesylfarnesylgeraniol -> 2-Demethylmenaquinol 8 + CO2 + PPi | cytosol | 2.5.1.74 | - | -
rxn08353_c0: 5-demethylubiquinone-8 methyltransferase | 2-Octaprenyl-3-methyl-5-hydroxy-6-methoxy-1,4-benzoquinol + S-Adenosyl-L-methionine -> S-Adenosyl-homocysteine + H+ + Ubiquinol-8 | cytosol | 2.1.1.64 | - | -
rxn09039_c0: 2-Octaprenyl-6-methoxy-benzoquinol methylase | S-Adenosyl-L-methionine + 2-Octaprenyl-6-methoxy-1,4-benzoquinol -> S-Adenosyl-homocysteine + H+ + 2-Octaprenyl3-methyl-6-methoxy- 1,4-benzoquinol | cytosol | 2.1.1.201 | - | -